Nitrogen cycle - Clostridium perfringens SM101
KEGG pathway cpr01310
Organism: Clostridium perfringens SM101 (Prokaryotes > Bacteria > Clostridia > Clostridium)
Derived from the reference map by orthology, which does not show that the pathway is active here.
Class: Pathway map

[Reactions]
* Nitrite => Ammonia. Ammonia + 2 H2O + 6 Oxidized ferredoxin <=> Nitrite + 6 Reduced ferredoxin + 6 H+ (R00790, EC 1.7.7.1). Catalysed by ferredoxin-nitrite reductase: CPR_0512.
